A KEGG organism pathway
Organism: Fusobacterium periodonticum (Prokaryotes > Bacteria > Fusobacteriota > Fusobacterium)
Derived from the reference map by orthology, which does not show that the pathway is active here.

[Reactions]
- Hydrogen sulfide => L-Cysteine. O-Acetyl-L-serine + Hydrogen sulfide <=> L-Cysteine + Acetate (R00897, EC 2.5.1.47). Catalysed by cysteine synthase: cysK (C4N17_04915), cysK (C4N17_07070).
- Links Hydrogen sulfide and Sulfur. Hydrogen sulfide + NAD+ <=> Sulfur + NADH + H+ (R10419, EC 1.8.1.18). Catalysed by CoA-dependent NAD(P)H sulfur oxidoreductase: C4N17_02555.
- Links Hydrogen sulfide and Sulfur. Hydrogen sulfide + NADP+ <=> Sulfur + NADPH + H+ (R10438, EC 1.8.1.18). Catalysed by CoA-dependent NAD(P)H sulfur oxidoreductase: C4N17_02555.

[Other genes on the map]
- C4N17_06035: nitrite/sulfite reductase [K00392; EC 1.8.7.1]

Name of this pathway: Sulfur cycle - Fusobacterium periodonticum
KEGG pathway fpei01320
Class: Pathway map

[Modules complete in this genome]
- Cysteine biosynthesis, serine => cysteine (M00021)
- Sulfur reduction, sulfur => sulfide (M00986)
